Organism: Saccharomyces cerevisiae S288C
Source: YMDB

## Reactions of these enzymes among the pathway's metabolites
1. PA(15:0/15:1(9Z)) + Hydrogen Ion + Cytidine triphosphate => Pyrophosphate + CDP-DG(15:0/15:1(9Z)); enzyme: Phosphatidate cytidylyltransferase (CDS1), Phosphatidate cytidylyltransferase, mitochondrial (TAM41)
2. CDP-DG(15:0/15:1(9Z)) + Glycerol 3-phosphate => PGP(15:0/15:1(9Z)) + Hydrogen Ion + Cytidine monophosphate; enzyme: CDP-diacylglycerol--glycerol-3-phosphate 3-phosphatidyltransferase (PGS1)
3. PGP(15:0/15:1(9Z)) + Water => Phosphate + PG(15:0/15:1(9Z)); enzyme: Phosphatidylglycerophosphatase GEP4, mitochondrial (GEP4)
4. PG(15:0/15:1(9Z)) + CDP-DG(16:0/26:0) => Cytidine monophosphate + Hydrogen Ion + CL(15:0/15:1(9Z)/16:0/26:0); enzyme: Cardiolipin synthase (CRD1)
5. CL(15:0/15:1(9Z)/16:0/26:0) => 1-MLCL(0:0/15:0/15:1(9Z)/16:0); enzyme: Cld1p (N1P9W4)
6. 2-MLCL(15:0/15:1(9Z)/16:0/0:0) => CL(15:0/15:1(9Z)/16:0/26:0); enzyme: Taz1p (N1NWI7)

## Proteins
Probable 1-acyl-sn-glycerol-3-phosphate acyltransferase (SLC1, YDL052C, P33333); Glycerol-3-phosphate O-acyltransferase 1 (GPT1, YBL011W, P32784); Glycerol-3-phosphate O-acyltransferase 2 (GPT2, YKR067W, P36148); Lysophospholipid acyltransferase (ALE1, YOR175C, Q08548); CDP-diacylglycerol--glycerol-3-phosphate 3-phosphatidyltransferase (PGS1, YCL004W, P25578); Phosphatidate cytidylyltransferase (CDS1, YBR029C, P38221); Cardiolipin synthase (CRD1, YDL142C, Q07560); Lipase 5 (TGL5, YOR081C, Q12043); Lipase 4 (TGL4, YKR089C, P36165); Phosphatidylglycerophosphatase GEP4, mitochondrial (GEP4, YHR100C, P38812); Taz1p (N1NWI7); Cld1p (N1P9W4); Mitochondrial distribution and morphology protein 35 (MDM35, YKL053C-A, O60200); Mitochondrial distribution and morphology protein 10 (MDM10, YAL010C, P18409); Maintenance of mitochondrial morphology protein 1 (MMM1, YLL006W, P41800); Mitochondrial distribution and morphology protein 34 (MDM34, YGL219C, P53083); Phosphatidate cytidylyltransferase, mitochondrial (TAM41, YGR046W, P53230); Protein UPS1, mitochondrial (UPS1, YLR193C, Q05776); Lysophosphatidic acid:oleoyl-CoA acyltransferase 1 (LOA1, YPR139C, Q06508); Mitochondrial distribution and morphology protein 12 (MDM12, YOL009C, Q92328)

## Metabolites
Coenzyme A; Glycerol 3-phosphate; Pyrophosphate; LPA(16:0/0:0); Cytidine triphosphate; Palmityl-CoA; Dihydroxyacetone phosphate; Cytidine monophosphate; NADPH; NADP; hexadec-2-enoyl-CoA; palmitoyl-CoA; hydron; water; phosphate; PA(16:0/16:1(9Z)); CL(15:0/15:1(9Z)/16:0/26:0); 1-MLCL(0:0/15:0/15:1(9Z)/16:0); 2-MLCL(15:0/15:1(9Z)/16:0/0:0); CDP-DG(15:0/15:1(9Z)); CDP-DG(16:0/26:0); PA(15:0/15:1(9Z)); PGP(15:0/15:1(9Z)); PG(15:0/15:1(9Z)); Glycerone phosphate

Pathway: Cardiolipin Biosynthesis CL(15:0/15:1(9Z)/16:0/26:0) (PW011650)